A KEGG organism pathway
Organism: Camellia sinensis (tea plant) (Eukaryotes > Plants > Eudicots > Tea family) (part 4 of 14)
Projected from a reference pathway through KEGG orthologs, so not all of it need apply to this organism.

Reaction sequence 25:
(2) dADP <=> dATP. ATP + dADP <=> ADP + dATP (R01137, EC 2.7.4.6). Catalysed by nucleoside-diphosphate kinase: 114263021, NDPK2 (114266565), 114268670, 114271507, 114285621, 114285830, 114292832, 114309957.
(3) New starting compound: GDP <=> dGDP. dGDP + Thioredoxin disulfide + H2O <=> GDP + Thioredoxin (R02019, EC 1.17.4.1). Catalysed by ribonucleoside-diphosphate reductase subunit M1: 114258763, RNR1, 114315016; ribonucleoside-diphosphate reductase subunit M2: 114259360, 114262633, 114265729, TSO2, 114314166.
(4) dGDP <=> dGTP. ATP + dGDP <=> ADP + dGTP (R01857, EC 2.7.4.6). Catalysed by nucleoside-diphosphate kinase: 114263021, NDPK2, 114268670, 114271507, 114285621, 114285830, 114292832, 114309957.
(5) New starting compound: CDP <=> dCDP. dCDP + Thioredoxin disulfide + H2O <=> Thioredoxin + CDP (R02024, EC 1.17.4.1). Catalysed by ribonucleoside-diphosphate reductase subunit M1: 114258763, RNR1, 114315016; ribonucleoside-diphosphate reductase subunit M2: 114259360, 114262633, 114265729, TSO2, 114314166.
(6) dCDP <=> dCTP. ATP + dCDP <=> ADP + dCTP (R02326, EC 2.7.4.6). Catalysed by nucleoside-diphosphate kinase: 114263021, NDPK2, 114268670, 114271507, 114285621, 114285830, 114292832, 114309957.
(7) New starting compound: UDP <=> dUDP. dUDP + Thioredoxin disulfide + H2O <=> Thioredoxin + UDP (R02018, EC 1.17.4.1). Catalysed by ribonucleoside-diphosphate reductase subunit M1: 114258763, RNR1, 114315016; ribonucleoside-diphosphate reductase subunit M2: 114259360, 114262633, 114265729, TSO2, 114314166.
(8) dUDP <=> dUTP. ATP + dUDP <=> ADP + dUTP (R02331, EC 2.7.4.6). Catalysed by nucleoside-diphosphate kinase: 114263021, NDPK2, 114268670, 114271507, 114285621, 114285830, 114292832, 114309957.

Reaction sequence 26:
(1) Oxaloacetate + Acetyl-CoA <=> Citrate. Citrate + CoA <=> Acetyl-CoA + H2O + Oxaloacetate (R00351, EC 2.3.3.1). Catalysed by citrate synthase: 114255790, 114272994, 114294490, 114304692, ATCS (114310501).
(2) Citrate <=> Isocitrate. Citrate <=> cis-Aconitate + H2O (R01325, EC 4.2.1.3). Catalysed by aconitate hydratase: 114260938, 114263909. Then: Isocitrate <=> cis-Aconitate + H2O (R01900, EC 4.2.1.3). Catalysed by aconitate hydratase: 114260938, 114263909. Alternatively: Citrate <=> Isocitrate (R01324, EC 4.2.1.3). Catalysed by aconitate hydratase: 114260938, 114263909.
(3) Isocitrate <=> 2-Oxoglutarate. Isocitrate + NADP+ <=> Oxalosuccinate + NADPH + H+ (R01899, EC 1.1.1.42). Catalysed by isocitrate dehydrogenase: CICDH (114294895), 114316295, 114318511. Then: Oxalosuccinate <=> 2-Oxoglutarate + CO2 (R00268, EC 1.1.1.42). Catalysed by isocitrate dehydrogenase: CICDH, 114316295, 114318511. Alternatively: Isocitrate + NADP+ <=> 2-Oxoglutarate + CO2 + NADPH + H+ (R00267, EC 1.1.1.42). Catalysed by isocitrate dehydrogenase: CICDH, 114316295, 114318511. Alternatively: Isocitrate + NAD+ <=> 2-Oxoglutarate + CO2 + NADH + H+ (R00709, EC 1.1.1.41). Catalysed by isocitrate dehydrogenase (NAD+): 114269232, 114277614, 114302050, 114308067, 114308280.

Reaction sequence 27:
(1) D-Fructose 6-phosphate <=> D-Mannose 6-phosphate. D-Mannose 6-phosphate <=> D-Fructose 6-phosphate (R00772, EC 5.3.1.8). Catalysed by mannose-6-phosphate isomerase: 114261398, 114322407.
(2) D-Mannose 6-phosphate <=> D-Mannose 1-phosphate (R01818, EC 5.4.2.8). Catalysed by phosphomannomutase: 114268852, 114294801, 114294805, 114299955.
(3) D-Mannose 1-phosphate <=> GDP-mannose. GTP + D-Mannose 1-phosphate <=> Diphosphate + GDP-mannose (R00885, EC 2.7.7.13). Catalysed by mannose-1-phosphate guanylyltransferase: CYT1 (114268393), 114290710, 114292478, 114296795.
(4) GDP-mannose <=> GDP-L-galactose (R00889, EC 5.1.3.18). Catalysed by GDP-D-mannose 3', 5'-epimerase: 114298671, 114323341.
(5) GDP-L-galactose <=> beta-L-Galactose 1-phosphate. GDP-L-galactose + D-Mannose 1-phosphate <=> beta-L-Galactose 1-phosphate + GDP-mannose (R07678, EC 2.7.7.69). Catalysed by GDP-L-galactose phosphorylase: 114256612, 114271581, 114274125, 114277410, 114280109, 114308609.
(6) beta-L-Galactose 1-phosphate <=> L-Galactose. beta-L-Galactose 1-phosphate + H2O <=> L-Galactose + Orthophosphate (R07674, EC 3.1.3.93). Catalysed by inositol-phosphate phosphatase / L-galactose 1-phosphate phosphatase: VTC4 (114295583), 114309059; inositol-phosphate phosphatase / L-galactose 1-phosphate phosphatase / histidinol-phosphatase: IMPL2.
(7) L-Galactose <=> L-Galactono-1,4-lactone. L-Galactose + NAD+ <=> L-Galactono-1,4-lactone + NADH + H+ (R07675, EC 1.1.1.316). Catalysed by L-galactose dehydrogenase: 114284603.
(8) L-Galactono-1,4-lactone <=> Ascorbate. L-Galactono-1,4-lactone + 2 Ferricytochrome c <=> Ascorbate + 2 Ferrocytochrome c + 2 H+ (R00640, EC 1.3.2.3). Catalysed by L-galactono-1,4-lactone dehydrogenase: GLDH (114256949).

Reaction sequence 28:
(1) Geranylgeranyl diphosphate <=> ent-Copalyl diphosphate (R02068, EC 5.5.1.13). Catalysed by ent-copalyl diphosphate synthase: GA1 (114314501).
(2) ent-Copalyl diphosphate <=> ent-Kaurene. ent-Copalyl diphosphate <=> ent-Kaurene + Diphosphate (R05092, EC 4.2.3.19). Catalysed by ent-kaurene synthase: 114262481, 114279873.
(3) ent-Kaurene <=> Kaur-16-en-18-ol. ent-Kaurene + [Reduced NADPH---hemoprotein reductase] + Oxygen <=> Kaur-16-en-18-ol + [Oxidized NADPH---hemoprotein reductase] + H2O (R06291, EC 1.14.14.86). Catalysed by ent-kaurene oxidase: 114260575, 114314457.
(4) Kaur-16-en-18-ol <=> Kaur-16-en-18-al. Kaur-16-en-18-ol + [Reduced NADPH---hemoprotein reductase] + Oxygen <=> Kaur-16-en-18-al + [Oxidized NADPH---hemoprotein reductase] + 2 H2O (R06292, EC 1.14.14.86). Catalysed by ent-kaurene oxidase: 114260575, 114314457.
(5) Kaur-16-en-18-al <=> Kaur-16-en-18-oic acid. Kaur-16-en-18-al + [Reduced NADPH---hemoprotein reductase] + Oxygen <=> Kaur-16-en-18-oic acid + [Oxidized NADPH---hemoprotein reductase] + H2O (R06293, EC 1.14.14.86). Catalysed by ent-kaurene oxidase: 114260575, 114314457.
(6) Kaur-16-en-18-oic acid <=> ent-7alpha-Hydroxykaur-16-en-19-oic acid. Kaur-16-en-18-oic acid + [Reduced NADPH---hemoprotein reductase] + Oxygen <=> ent-7alpha-Hydroxykaur-16-en-19-oic acid + [Oxidized NADPH---hemoprotein reductase] + H2O (R06294, EC 1.14.14.107). Catalysed by ent-kaurenoic acid monooxygenase: 114264635, 114274344.
(7) ent-7alpha-Hydroxykaur-16-en-19-oic acid <=> Gibberellin A12 aldehyde. ent-7alpha-Hydroxykaur-16-en-19-oic acid + [Reduced NADPH---hemoprotein reductase] + Oxygen <=> Gibberellin A12 aldehyde + [Oxidized NADPH---hemoprotein reductase] + 2 H2O (R06295, EC 1.14.14.107). Catalysed by ent-kaurenoic acid monooxygenase: 114264635, 114274344.
(8) Gibberellin A12 aldehyde <=> Gibberellin A12. Gibberellin A12 aldehyde + [Reduced NADPH---hemoprotein reductase] + Oxygen <=> Gibberellin A12 + [Oxidized NADPH---hemoprotein reductase] + H2O (R06297, EC 1.14.14.107). Catalysed by ent-kaurenoic acid monooxygenase: 114264635, 114274344.

Reaction sequence 29:
(1) Gibberellin A12 <=> Gibberellin A15 open lactone. Gibberellin A12 + 2-Oxoglutarate + Oxygen <=> Gibberellin A15 open lactone + Succinate + CO2 (R06322, EC 1.14.11.12). Catalysed by gibberellin-44 dioxygenase: 114282485, 114293010, 114299186, 114300478, 114305782, 114307434, 114307444, 114311897, 114312400, 114319714.
(2) Gibberellin A15 open lactone <=> Gibberellin A24. Gibberellin A15 open lactone + 2-Oxoglutarate + Oxygen <=> Gibberellin A24 + Succinate + CO2 + H2O (R06323, EC 1.14.11.12). Catalysed by gibberellin-44 dioxygenase: 114282485, 114293010, 114299186, 114300478, 114305782, 114307434, 114307444, 114311897, 114312400, 114319714.
(3) Gibberellin A24 <=> Gibberellin A9. Gibberellin A24 <=> Gibberellin A9 + CO2 (R06326, EC 1.14.11.12). Catalysed by gibberellin-44 dioxygenase: 114282485, 114293010, 114299186, 114300478, 114305782, 114307434, 114307444, 114311897, 114312400, 114319714.
(4) Gibberellin A9 <=> Gibberellin A4. Gibberellin A9 + 2-Oxoglutarate + Oxygen <=> Gibberellin A4 + Succinate + CO2 (R06336, EC 1.14.11.15). Catalysed by gibberellin 3beta-dioxygenase: 114263297, 114264146, 114287442, 114321304.
(5) New starting compound: Gibberellin A53 <=> Gibberellin A44 diacid. Gibberellin A53 + 2-Oxoglutarate + Oxygen <=> Gibberellin A44 diacid + Succinate + CO2 (R05097, EC 1.14.11.12). Catalysed by gibberellin-44 dioxygenase: 114282485, 114293010, 114299186, 114300478, 114305782, 114307434, 114307444, 114311897, 114312400, 114319714.
(6) Gibberellin A44 diacid <=> Gibberellin A19. Gibberellin A44 diacid + 2-Oxoglutarate + Oxygen <=> Gibberellin A19 + Succinate + CO2 + H2O (R03806, EC 1.14.11.12). Catalysed by gibberellin-44 dioxygenase: 114282485, 114293010, 114299186, 114300478, 114305782, 114307434, 114307444, 114311897, 114312400, 114319714.
(7) Gibberellin A19 <=> Gibberellin A20. Gibberellin A19 + 2 2-Oxoglutarate + 2 Oxygen <=> Gibberellin A20 + 3 CO2 + 2 Succinate + H2O (R03807, EC 1.14.11.12). Catalysed by gibberellin-44 dioxygenase: 114282485, 114293010, 114299186, 114300478, 114305782, 114307434, 114307444, 114311897, 114312400, 114319714.
(8) Gibberellin A20 <=> Gibberellin A1. Gibberellin A20 + 2-Oxoglutarate + Oxygen <=> Gibberellin A1 + Succinate + CO2 (R03009, EC 1.14.11.15). Catalysed by gibberellin 3beta-dioxygenase: 114263297, 114264146, 114287442, 114321304.

Reaction sequence 30:
(1) Phosphoenolpyruvate + D-Erythrose 4-phosphate <=> 2-Dehydro-3-deoxy-D-arabino-heptonate 7-phosphate. Phosphoenolpyruvate + D-Erythrose 4-phosphate + H2O <=> 2-Dehydro-3-deoxy-D-arabino-heptonate 7-phosphate + Orthophosphate (R01826, EC 2.5.1.54). Catalysed by 3-deoxy-7-phosphoheptulonate synthase: 114259671, 114283879, 114297781, 114305145.
(2) 2-Dehydro-3-deoxy-D-arabino-heptonate 7-phosphate <=> 3-Dehydroquinate. 2-Dehydro-3-deoxy-D-arabino-heptonate 7-phosphate <=> 3-Dehydroquinate + Orthophosphate (R03083, EC 4.2.3.4). Catalysed by 3-dehydroquinate synthase: 114301731.
(3) 3-Dehydroquinate <=> 3-Dehydroshikimate. 3-Dehydroquinate <=> 3-Dehydroshikimate + H2O (R03084, EC 4.2.1.10). Catalysed by 3-dehydroquinate dehydratase / shikimate dehydrogenase: 114264630, 114264631, 114264879, 114299286.
(4) 3-Dehydroshikimate <=> Shikimate. Shikimate + NADP+ <=> 3-Dehydroshikimate + NADPH + H+ (R02413, EC 1.1.1.25). Catalysed by 3-dehydroquinate dehydratase / shikimate dehydrogenase: 114264630, 114264631, 114264879, 114299286.
(5) Shikimate <=> Shikimate 3-phosphate. ATP + Shikimate <=> ADP + Shikimate 3-phosphate (R02412, EC 2.7.1.71). Catalysed by shikimate kinase: 114289810, 114299250, 114301835, 114320250.
(6) Shikimate 3-phosphate <=> 5-O-(1-Carboxyvinyl)-3-phosphoshikimate. Phosphoenolpyruvate + Shikimate 3-phosphate <=> Orthophosphate + 5-O-(1-Carboxyvinyl)-3-phosphoshikimate (R03460, EC 2.5.1.19). Catalysed by 3-phosphoshikimate 1-carboxyvinyltransferase: 114307401.
(7) 5-O-(1-Carboxyvinyl)-3-phosphoshikimate <=> Chorismate. 5-O-(1-Carboxyvinyl)-3-phosphoshikimate <=> Chorismate + Orthophosphate (R01714, EC 4.2.3.5). Catalysed by chorismate synthase: EMB1144 (114258688), 114274264, 114285059.

Reaction sequence 31 (genes listed for only part of it):
(1) Campesterol <=> 22alpha-Hydroxy-campesterol. Campesterol + Oxygen + [Reduced NADPH---hemoprotein reductase] <=> 22alpha-Hydroxy-campesterol + [Oxidized NADPH---hemoprotein reductase] + H2O (R07445, EC 1.14.14.178). Catalysed by steroid 22S-hydroxylase: DWF4 (114274957); steroid 22S-hydroxylase: CYP724A1 (114316234), 114318951.
(2) 22alpha-Hydroxy-campesterol <=> (22S)-22-Hydroxycampest-4-en-3-one. 22alpha-Hydroxy-campesterol + [Reduced NADPH---hemoprotein reductase] + Oxygen <=> (22S)-22-Hydroxycampest-4-en-3-one + [Oxidized NADPH---hemoprotein reductase] + 2 H2O (R07446, EC 1.14.19.79). Catalysed by 3beta,22alpha-dihydroxysteroid 3-dehydrogenase: CPD (114303283).
(3) (22S)-22-Hydroxycampest-4-en-3-one <=> 22alpha-Hydroxy-5alpha-campestan-3-one. (22S)-22-Hydroxycampest-4-en-3-one + NADPH + H+ <=> 22alpha-Hydroxy-5alpha-campestan-3-one + NADP+ (R07447, EC 1.3.1.22). Catalysed by steroid 5-alpha-reductase: DET2 (114269481).
(4) 22alpha-Hydroxy-5alpha-campestan-3-one <=> 3-Dehydro-6-deoxoteasterone. 22alpha-Hydroxy-5alpha-campestan-3-one + [Reduced NADPH---hemoprotein reductase] + Oxygen <=> 3-Dehydro-6-deoxoteasterone + [Oxidized NADPH---hemoprotein reductase] + H2O (R07791, EC 1.14.14.147). Catalysed by 3-epi-6-deoxocathasterone 23-monooxygenase: ROT3 (114279029); 3-epi-6-deoxocathasterone 23-monooxygenase: 114270454, 114309759.
(5) 3-Dehydro-6-deoxoteasterone <=> 6-Deoxotyphasterol. Reaction R07473. No gene is listed for this step.
(6) 6-Deoxotyphasterol <=> 6-Deoxocastasterone. 6-Deoxotyphasterol + NADPH + H+ + Oxygen <=> 6-Deoxocastasterone + NADP+ + H2O (R07474, EC 1.14.-.-). Catalysed by typhasterol/6-deoxotyphasterol 2alpha-hydroxylase: 114307190.
(7) 6-Deoxocastasterone <=> 6alpha-Hydroxycastasterone. 6-Deoxocastasterone + Oxygen + [Reduced NADPH---hemoprotein reductase] <=> 6alpha-Hydroxycastasterone + H2O + [Oxidized NADPH---hemoprotein reductase] (R07450, EC 1.14.14.179). Catalysed by brassinosteroid 6-oxygenase: 114256381, 114306437.
(8) 6alpha-Hydroxycastasterone <=> Castasterone. 6alpha-Hydroxycastasterone + Oxygen + [Reduced NADPH---hemoprotein reductase] <=> Castasterone + 2 H2O + [Oxidized NADPH---hemoprotein reductase] (R07451, EC 1.14.14.179). Catalysed by brassinosteroid 6-oxygenase: 114256381, 114306437.

Reaction sequence 32:
(1) Acetyl-CoA <=> Acetoacetyl-CoA. Reaction R00238 (114287927, 114288641, 114313068, 114318929, 114270244, 114273746, 114282075, 114296765, 114311692), as in step 28 of reaction sequence 2.
(2) Acetoacetyl-CoA + Acetyl-CoA <=> (S)-3-Hydroxy-3-methylglutaryl-CoA. (S)-3-Hydroxy-3-methylglutaryl-CoA + CoA <=> Acetyl-CoA + H2O + Acetoacetyl-CoA (R01978, EC 2.3.3.10). Catalysed by hydroxymethylglutaryl-CoA synthase: 114266569, 114298301.
(3) (S)-3-Hydroxy-3-methylglutaryl-CoA <=> (R)-Mevalonate. (R)-Mevalonate + CoA + 2 NADP+ <=> (S)-3-Hydroxy-3-methylglutaryl-CoA + 2 NADPH + 2 H+ (R02082, EC 1.1.1.34). Catalysed by hydroxymethylglutaryl-CoA reductase (NADPH): 114258298, 114278875, 114283426, 114303870, HMG1 (114310350), 114313128, 114314342.
(4) (R)-Mevalonate <=> (R)-5-Phosphomevalonate. ATP + (R)-Mevalonate <=> ADP + (R)-5-Phosphomevalonate (R02245, EC 2.7.1.36). Catalysed by mevalonate kinase: 114298564, 114313838.
(5) (R)-5-Phosphomevalonate <=> (R)-5-Diphosphomevalonate. ATP + (R)-5-Phosphomevalonate <=> ADP + (R)-5-Diphosphomevalonate (R03245, EC 2.7.4.2). Catalysed by phosphomevalonate kinase: 114302980.
(6) (R)-5-Diphosphomevalonate <=> Isopentenyl diphosphate. ATP + (R)-5-Diphosphomevalonate <=> ADP + Orthophosphate + Isopentenyl diphosphate + CO2 (R01121, EC 4.1.1.33). Catalysed by diphosphomevalonate decarboxylase: 114261339, 114319126.
(7) Isopentenyl diphosphate <=> Dimethylallyl diphosphate. Reaction R01123 (114293715, 114299532), as in step 8 of reaction sequence 23.

Reaction sequence 33:
(1) Chorismate <=> Anthranilate. Chorismate + Ammonia <=> Anthranilate + Pyruvate + H2O (R00985, EC 4.1.3.27). Catalysed by anthranilate synthase component I: ASA2 (114257742), 114269071, 114273972; anthranilate synthase component II: 114312455, 114318602. Alternatively: Chorismate + L-Glutamine <=> Anthranilate + Pyruvate + L-Glutamate (R00986, EC 4.1.3.27). Catalysed by anthranilate synthase component I: ASA2, 114269071, 114273972; anthranilate synthase component II: 114312455, 114318602.
(2) Anthranilate <=> N-(5-Phospho-D-ribosyl)anthranilate. N-(5-Phospho-D-ribosyl)anthranilate + Diphosphate <=> Anthranilate + 5-Phospho-alpha-D-ribose 1-diphosphate (R01073, EC 2.4.2.18). Catalysed by anthranilate phosphoribosyltransferase: 114263416, 114316332.
(3) N-(5-Phospho-D-ribosyl)anthranilate <=> 1-(2-Carboxyphenylamino)-1-deoxy-D-ribulose 5-phosphate (R03509, EC 5.3.1.24). Catalysed by phosphoribosylanthranilate isomerase: 114292026.
(4) 1-(2-Carboxyphenylamino)-1-deoxy-D-ribulose 5-phosphate <=> Indoleglycerol phosphate. 1-(2-Carboxyphenylamino)-1-deoxy-D-ribulose 5-phosphate <=> Indoleglycerol phosphate + CO2 + H2O (R03508, EC 4.1.1.48). Catalysed by indole-3-glycerol phosphate synthase: 114318933.
(5) Indoleglycerol phosphate <=> L-Tryptophan. L-Serine + Indoleglycerol phosphate <=> L-Tryptophan + D-Glyceraldehyde 3-phosphate + H2O (R02722, EC 4.2.1.20). Catalysed by tryptophan synthase alpha chain: 114278391; tryptophan synthase beta chain: 114257089, 114268516, 114321678, 114321705, 114321716, 114321727; tryptophan synthase beta chain: TSBTYPE2 (114307828).

Reaction sequence 34:
(1) L-Glutamate <=> N-Acetyl-L-glutamate. Acetyl-CoA + L-Glutamate <=> CoA + N-Acetyl-L-glutamate (R00259, EC 2.3.1.1). Catalysed by glutamate N-acetyltransferase / amino-acid N-acetyltransferase: 114302570, 114306132; amino-acid N-acetyltransferase: 114270587, 114309740.
(2) N-Acetyl-L-glutamate <=> N-Acetyl-L-glutamate 5-phosphate. ATP + N-Acetyl-L-glutamate <=> ADP + N-Acetyl-L-glutamate 5-phosphate (R02649, EC 2.7.2.8). Catalysed by acetylglutamate kinase: NAGK (114311239).
(3) N-Acetyl-L-glutamate 5-phosphate <=> N-Acetyl-L-glutamate 5-semialdehyde. N-Acetyl-L-glutamate 5-semialdehyde + Orthophosphate + NADP+ <=> N-Acetyl-L-glutamate 5-phosphate + NADPH + H+ (R03443, EC 1.2.1.38). Catalysed by N-acetyl-gamma-glutamyl-phosphate reductase: 114303948.
(4) N-Acetyl-L-glutamate 5-semialdehyde <=> N-Acetylornithine. N-Acetylornithine + 2-Oxoglutarate <=> N-Acetyl-L-glutamate 5-semialdehyde + L-Glutamate (R02283, EC 2.6.1.11). Catalysed by acetylornithine aminotransferase: 114270405, 114321456.
(5) N-Acetylornithine <=> L-Ornithine. N-Acetylornithine + H2O <=> Acetate + L-Ornithine (R00669, EC 3.5.1.14, 3.5.1.16). Catalysed by acetylornithine deacetylase: 114277735; aminoacylase: AQI (114267349), 114278969. Alternatively: N-Acetylornithine + L-Glutamate <=> L-Ornithine + N-Acetyl-L-glutamate (R02282, EC 2.3.1.35). Catalysed by glutamate N-acetyltransferase / amino-acid N-acetyltransferase: 114302570, 114306132.

Reaction sequence 35:
(1) Uracil <=> 5,6-Dihydrouracil. 5,6-Dihydrouracil + NADP+ <=> Uracil + NADPH + H+ (R00978, EC 1.3.1.2). Catalysed by dihydropyrimidine dehydrogenase (NADP+): PYD1 (114283006).
(2) 5,6-Dihydrouracil <=> 3-Ureidopropionate. 5,6-Dihydrouracil + H2O <=> 3-Ureidopropionate (R02269, EC 3.5.2.2). Catalysed by dihydropyrimidinase: 114308252.
(3) 3-Ureidopropionate <=> beta-Alanine. 3-Ureidopropionate + H2O <=> beta-Alanine + CO2 + Ammonia (R00905, EC 3.5.1.6). Catalysed by beta-ureidopropionase: BETA-UP (114278261), 114287209.
(4) New starting compound: Thymine <=> (R)-5,6-Dihydrothymine. (R)-5,6-Dihydrothymine + NADP+ <=> Thymine + NADPH + H+ (R01415, EC 1.3.1.2). Catalysed by dihydropyrimidine dehydrogenase (NADP+): PYD1.
(5) (R)-5,6-Dihydrothymine <=> (R)-3-Ureidoisobutyrate. (R)-5,6-Dihydrothymine + H2O <=> (R)-3-Ureidoisobutyrate (R03055, EC 3.5.2.2). Catalysed by dihydropyrimidinase: 114308252.
(6) (R)-3-Ureidoisobutyrate <=> (R)-3-Amino-2-methylpropanoate. (R)-3-Ureidoisobutyrate + H2O <=> (R)-3-Amino-2-methylpropanoate + CO2 + Ammonia (R04666, EC 3.5.1.6). Catalysed by beta-ureidopropionase: BETA-UP, 114287209.

Reaction sequence 36:
(1) Acetyl-CoA + Oxaloacetate <=> Citrate. Reaction R00351 (114255790, 114272994, 114294490, 114304692, ATCS), as in step 1 of reaction sequence 26.
(2) Citrate <=> cis-Aconitate. Reaction R01325 (114260938, 114263909), as in step 2 of reaction sequence 26.
(3) cis-Aconitate <=> Isocitrate. Reaction R01900 (114260938, 114263909), as in step 2 of reaction sequence 26.
(4) Isocitrate <=> Glyoxylate. Isocitrate <=> Succinate + Glyoxylate (R00479, EC 4.1.3.1). Catalysed by isocitrate/methylisocitrate lyase: ICL (114266645).
(5) Acetyl-CoA + Glyoxylate <=> (S)-Malate. (S)-Malate + CoA <=> Acetyl-CoA + H2O + Glyoxylate (R00472, EC 2.3.3.9). Catalysed by malate synthase: MLS (114316045).
(6) (S)-Malate <=> Oxaloacetate. (S)-Malate + NAD+ <=> Oxaloacetate + NADH + H+ (R00342, EC 1.1.1.37). Catalysed by malate dehydrogenase: 114264061, 114274248, 114279597, 114279625, 114297464, 114318188; malate dehydrogenase: MMDH1 (114279255), 114289779, 114291262, 114294559, 114298316, 114319347, 114319369, 114323322.

Reaction sequence 37:
(1) Phosphoenolpyruvate <=> Oxaloacetate. Orthophosphate + Oxaloacetate <=> H2O + Phosphoenolpyruvate + CO2 (R00345, EC 4.1.1.31). Catalysed by phosphoenolpyruvate carboxylase: 114257092, 114260553, 114262823, 114268510, 114292998, 114302707.
(2) Oxaloacetate <=> L-Aspartate. L-Aspartate + 2-Oxoglutarate <=> Oxaloacetate + L-Glutamate (R00355, EC 2.6.1.1). Catalysed by aspartate aminotransferase, chloroplastic: ASP5 (114292082); aspartate aminotransferase, cytoplasmic: ASP3 (114321793); aspartate aminotransferase, mitochondrial: ASP1 (114259858), 114272362.
(3) L-Aspartate <=> Oxaloacetate. Reaction R00355 (ASP5, ASP3, ASP1, 114272362), as in step 2 of reaction sequence 37.
(4) Oxaloacetate <=> (S)-Malate. Reaction R00342 (114264061, 114274248, 114279597, 114279625, 114297464, 114318188, MMDH1, 114289779, 114291262, 114294559, 114298316, 114319347, 114319369, 114323322), as in step 6 of reaction sequence 36.
(5) (S)-Malate <=> Pyruvate. (S)-Malate + NAD+ <=> Pyruvate + CO2 + NADH + H+ (R00214, EC 1.1.1.39). Catalysed by malate dehydrogenase (decarboxylating): 114262846, 114272458, 114285273, 114299972, 114311305, NAD-ME2 (114319956).
(6) Pyruvate <=> L-Alanine. L-Alanine + 2-Oxoglutarate <=> Pyruvate + L-Glutamate (R00258, EC 2.6.1.2). Catalysed by alanine transaminase: ALAAT2 (114320707); glutamate--glyoxylate aminotransferase: 114301050, AOAT2.
(7) L-Alanine <=> Pyruvate. Reaction R00258 (ALAAT2, 114301050, AOAT2), as in step 6 of reaction sequence 37.
(8) Pyruvate <=> Phosphoenolpyruvate. ATP + Pyruvate + Orthophosphate <=> AMP + Phosphoenolpyruvate + Diphosphate (R00206, EC 2.7.9.1). Catalysed by pyruvate, orthophosphate dikinase: 114268500, 114292731.

Reaction sequence 38:
(1) UDP <=> dUDP. Reaction R02018 (114258763, RNR1, 114315016, 114259360, 114262633, 114265729, TSO2, 114314166), as in step 7 of reaction sequence 25.
(2) dUDP <=> dUTP. Reaction R02331 (114263021, NDPK2, 114268670, 114271507, 114285621, 114285830, 114292832, 114309957), as in step 8 of reaction sequence 25.
(3) dUTP <=> dUMP. dUTP + H2O <=> dUMP + Diphosphate (R02100, EC 3.6.1.23). Catalysed by dUTP diphosphatase: 114273804, 114277843, 114290219, 114295092, 114297489, 114297993, DUT1 (114305643), 114309774, 114309775, 114309776.
(4) dUMP <=> dTMP. dUMP + 5,10-Methylenetetrahydrofolate <=> Dihydrofolate + dTMP (R02101, EC 2.1.1.45). Catalysed by dihydrofolate reductase / thymidylate synthase: 114264669, 114288633.
(5) dTMP <=> dTDP. ATP + dTMP <=> ADP + dTDP (R02094, EC 2.7.4.9). Catalysed by dTMP kinase: 114259340, 114273313, 114299742, 114308074, 114309866.
(6) dTDP <=> dTTP. ATP + dTDP <=> ADP + dTTP (R02093, EC 2.7.4.6). Catalysed by nucleoside-diphosphate kinase: 114263021, NDPK2, 114268670, 114271507, 114285621, 114285830, 114292832, 114309957.

Reaction sequence 39 (genes listed for only part of it):
(1) Glycine + NAD+ <=> ADP-5-ethyl-4-methylthiazole-2-carboxylate. NAD+ + Glycine + [Protein]-L-cysteine <=> ADP-5-ethyl-4-methylthiazole-2-carboxylate + Nicotinamide + [Protein]-dehydroalanine + 3 H2O (R10685, EC 2.4.2.60). Catalysed by cysteine-dependent adenosine diphosphate thiazole synthase: 114275070, 114297269.
(2) ADP-5-ethyl-4-methylthiazole-2-carboxylate <=> 2-(2-Carboxy-4-methylthiazol-5-yl)ethyl phosphate. Reaction R10711. No gene is listed for this step.
(3) New starting compound: Aminoimidazole ribotide <=> 4-Amino-2-methyl-5-(phosphooxymethyl)pyrimidine. Aminoimidazole ribotide + S-Adenosyl-L-methionine <=> 4-Amino-2-methyl-5-(phosphooxymethyl)pyrimidine + 5'-Deoxyadenosine + L-Methionine + Formate + CO (R03472, EC 4.1.99.17). Catalysed by phosphomethylpyrimidine synthase: THIC (114257735).
(4) 4-Amino-2-methyl-5-(phosphooxymethyl)pyrimidine <=> 4-Amino-5-hydroxymethyl-2-methylpyrimidine diphosphate. ATP + 4-Amino-2-methyl-5-(phosphooxymethyl)pyrimidine <=> ADP + 4-Amino-5-hydroxymethyl-2-methylpyrimidine diphosphate (R04509, EC 2.7.4.7). Catalysed by hydroxymethylpyrimidine kinase / phosphomethylpyrimidine kinase / thiamine-phosphate diphosphorylase: TH1 (114320670).
(5) 4-Amino-5-hydroxymethyl-2-methylpyrimidine diphosphate + 2-(2-Carboxy-4-methylthiazol-5-yl)ethyl phosphate <=> Thiamin monophosphate. 4-Amino-5-hydroxymethyl-2-methylpyrimidine diphosphate + 2-(2-Carboxy-4-methylthiazol-5-yl)ethyl phosphate <=> Thiamin monophosphate + Diphosphate + CO2 (R10712, EC 2.5.1.3). Catalysed by hydroxymethylpyrimidine kinase / phosphomethylpyrimidine kinase / thiamine-phosphate diphosphorylase: TH1.
(6) Thiamin monophosphate <=> Thiamine. Thiamin monophosphate + H2O <=> Thiamine + Orthophosphate (R02135, EC 3.1.3.100). Catalysed by ribosome biogenesis GTPase / thiamine phosphate phosphatase: EMB1688 (114310312); thiamine phosphate phosphatase / amino-HMP aminohydrolase: 114297663, 114306788, 114312501.
(7) Thiamine <=> Thiamin diphosphate. ATP + Thiamine <=> AMP + Thiamin diphosphate (R00619, EC 2.7.6.2). Catalysed by thiamine pyrophosphokinase: TPK1 (114271362).

Reaction sequence 40:
(1) IMP <=> Xanthosine 5'-phosphate. IMP + NAD+ + H2O <=> Xanthosine 5'-phosphate + NADH + H+ (R01130, EC 1.1.1.205). Catalysed by IMP dehydrogenase: 114278007.
(2) Xanthosine 5'-phosphate <=> GMP. ATP + Xanthosine 5'-phosphate + Ammonia <=> AMP + Diphosphate + GMP (R01230, EC 6.3.5.2). Catalysed by GMP synthase (glutamine-hydrolysing): 114281822. Alternatively: ATP + Xanthosine 5'-phosphate + L-Glutamine + H2O <=> AMP + Diphosphate + GMP + L-Glutamate (R01231, EC 6.3.5.2). Catalysed by GMP synthase (glutamine-hydrolysing): 114281822.
(3) GMP <=> GDP. ATP + GMP <=> ADP + GDP (R00332, EC 2.7.4.8). Catalysed by guanylate kinase: 114269551, 114284573, 114286867, AGK2 (114321765).
(4) GDP <=> GTP. ATP + GDP <=> ADP + GTP (R00330, EC 2.7.4.6). Catalysed by nucleoside-diphosphate kinase: 114263021, NDPK2, 114268670, 114271507, 114285621, 114285830, 114292832, 114309957.

Reaction sequence 41:
(1) UMP <=> UDP. ATP + UMP <=> ADP + UDP (R00158, EC 2.7.4.14, 2.7.4.22). Catalysed by uridylate kinase: 114285346; UMP-CMP kinase: 114256347, 114302316, 114306278, 114322324.
(2) UDP <=> UTP. ATP + UDP <=> ADP + UTP (R00156, EC 2.7.4.6). Catalysed by nucleoside-diphosphate kinase: 114263021, NDPK2, 114268670, 114271507, 114285621, 114285830, 114292832, 114309957.
(3) UTP <=> CTP. ATP + UTP + Ammonia <=> ADP + Orthophosphate + CTP (R00571, EC 6.3.4.2). Catalysed by CTP synthase: 114262784, 114309289, 114309295. Alternatively: ATP + UTP + L-Glutamine + H2O <=> ADP + Orthophosphate + CTP + L-Glutamate (R00573, EC 6.3.4.2). Catalysed by CTP synthase: 114262784, 114309289, 114309295.
(4) CTP <=> CDP. ATP + CDP <=> ADP + CTP (R00570, EC 2.7.4.6). Catalysed by nucleoside-diphosphate kinase: 114263021, NDPK2, 114268670, 114271507, 114285621, 114285830, 114292832, 114309957.

Reaction sequence 42:
(1) L-Phenylalanine <=> trans-Cinnamate. Reaction R00697 (114262497, 114269233, 114273057, 114302746, 114308066, 114309513), as in step 1 of reaction sequence 7.
(2) trans-Cinnamate <=> 4-Coumarate. Reaction R02253 (114260674, 114288944), as in step 2 of reaction sequence 7.
(3) 4-Coumarate <=> p-Coumaroyl-CoA. Reaction R01616 (114257011, 114273413, 114280551, ACOS5, 114304171, 114304798, 114311452, 114311490, 114316137), as in step 4 of reaction sequence 7.
(4) p-Coumaroyl-CoA <=> Naringenin chalcone. p-Coumaroyl-CoA + 3 Malonyl-CoA <=> Naringenin chalcone + 4 CoA + 3 CO2 (R01613, EC 2.3.1.74). Catalysed by chalcone synthase: 114265609, 114270235, 114270236, 114270238, 114282078, 114293526, 114322151, 114323032.
(5) Naringenin chalcone <=> Naringenin. Naringenin <=> Naringenin chalcone (R02446, EC 5.5.1.6). Catalysed by chalcone isomerase: CHIL (114272719), 114288973, 114292457, 114317118.

Reaction sequence 43:
(1) L-Tyrosine <=> 3-(4-Hydroxyphenyl)pyruvate. L-Tyrosine + 2-Oxoglutarate <=> 3-(4-Hydroxyphenyl)pyruvate + L-Glutamate (R00734, EC 2.6.1.1, 2.6.1.5, 2.6.1.9). Catalysed by aspartate aminotransferase, chloroplastic: ASP5; tyrosine aminotransferase: TAT7, 114262236, 114269984, 114307352; histidinol-phosphate aminotransferase: 114269760, 114290029, 114322074; aspartate aminotransferase, cytoplasmic: ASP3; aspartate aminotransferase, mitochondrial: ASP1, 114272362; bifunctional aspartate aminotransferase and glutamate/aspartate-prephenate aminotransferase: 114279547, 114301446, 114314303, 114322129, 114322130.
(2) 3-(4-Hydroxyphenyl)pyruvate <=> Homogentisate. 3-(4-Hydroxyphenyl)pyruvate + Oxygen <=> Homogentisate + CO2 (R02521, EC 1.13.11.27). Catalysed by 4-hydroxyphenylpyruvate dioxygenase: PDS1 (114263381).
(3) Homogentisate <=> 4-Maleylacetoacetate. Homogentisate + Oxygen <=> 4-Maleylacetoacetate (R02519, EC 1.13.11.5). Catalysed by homogentisate 1,2-dioxygenase: HGO (114314002).
(4) 4-Maleylacetoacetate <=> 4-Fumarylacetoacetate (R03181, EC 5.2.1.2). Catalysed by maleylacetoacetate isomerase: 114291735, 114291736.
(5) 4-Fumarylacetoacetate <=> Acetoacetate + Fumarate. Acetoacetate + Fumarate <=> 4-Fumarylacetoacetate + H2O (R01364, EC 3.7.1.2). Catalysed by fumarylacetoacetase: 114277939.

Reaction sequence 44:
(1) L-Aspartate <=> Iminoaspartate. L-Aspartate + Oxygen <=> Iminoaspartate + Hydrogen peroxide (R00481, EC 1.4.3.16). Catalysed by L-aspartate oxidase: AO (114277264), 114299115.
(2) Iminoaspartate <=> Quinolinate. Quinolinate + 2 H2O + Orthophosphate <=> Iminoaspartate + Glycerone phosphate (R04292, EC 2.5.1.72). Catalysed by quinolinate synthase: QS (114290193).

The pathway described above: Metabolic pathways - Camellia sinensis (tea plant)
KEGG pathway csin01100
